bin_169 (David-Lee86/min-com-choc): Reactions with no subsystem (part 4 of 8)
Organism: an organism or community that the file does not name
1227 reactions and 1249 genes.

477. CheB methylesterase (MCPMETEST-RXN)
   a [protein]-L-glutamate-O5-methyl-ester + H2O -> a [protein]-α-L-glutamate + methanol + H+  (cytosol)
   Genes: (bin_169_contig59_133748_134029_+) or (bin_169_contig59_134029_134643_+) or (bin_169_contig59_133596_133727_+) or (bin_169_contig35_1770_2816_+)

478. Hydorogen-peroxide:hydrogen-peroxide oxidoreductase (RXN-14189)
   methanol + hydrogen peroxide -> formaldehyde + 2 H2O  (cytosol)
   Genes: (bin_169_contig22_53202_54260_+) or (bin_169_contig76_52745_53866_-) or (bin_169_contig27_2299_3363_+) or (bin_169_contig27_1166_2308_+) or (bin_169_contig76_52401_52754_-)

479. RXN0-4261
   ATP + H2O + a supercoiled duplex DNA -> ADP + phosphate + 2 a single stranded DNA  (cytosol)
   Genes: (bin_169_contig47_72281_73348_-) or (bin_169_contig60_78188_80284_+) or (bin_169_contig60_80810_81511_+) or (bin_169_contig72_86148_87434_+) or (bin_169_contig47_73314_74303_-) or (bin_169_contig11_49301_49633_+) or (bin_169_contig6_26578_28656_-) or (bin_169_contig11_47881_49248_+) or (bin_169_contig47_42005_43171_-) or (bin_169_contig72_85381_86082_+) or (bin_169_contig57_67010_68644_+) or (bin_169_contig11_47724_47963_+) or (bin_169_contig69_6703_7317_-) or (bin_169_contig60_68391_69860_+) or (bin_169_contig47_35333_37156_-) or (bin_169_contig69_5691_6602_-) or (bin_169_contig47_43186_44223_-)

480. DNA primase (RXN0-5021)
   a single stranded DNA + a ribonucleoside triphosphate -> ssDNA/pppN(pN)n-1 hybrid + diphosphate  (cytosol)
   Genes: bin_169_contig14_4844_6391_-

481. E. coli exonuclease VII (3.1.11.6-RXN)
   a single stranded DNA + H2O -> a ribonucleoside 5'-monophosphate + a single-stranded oligodeoxyribonucleotide  (cytosol)
   Genes: (bin_169_contig23_17267_17509_+) or (bin_169_contig57_143147_144520_-)

482. formylmethionine deformylase (FORMYLMETHIONINE-DEFORMYLASE-RXN)
   H2O + N-formyl-L-methionine -> L-methionine + formate  (cytosol)
   Genes: bin_169_contig48_7099_7611_+

483. 23S rRNA (uracil747-C5)-methyltransferase (RXN-11600)
   S-adenosyl-L-methionine + a uracil747 in 23S rRNA -> a 5-methyluracil747 in 23S rRNA + S-adenosyl-L-homocysteine + H+  (cytosol)
   Genes: bin_169_contig71_14917_16053_-

484. N-formyl-L-methionylaminoacyl-tRNA amidohydrolase (3.5.1.27-RXN)
   H2O + an N-formyl-L-methionylaminoacyl-tRNA -> a L-methionylaminoacyl-tRNA + formate  (cytosol)
   Genes: bin_169_contig48_7099_7611_+

485. tRNA m6t6A37 methyltransferase (RXN0-7114)
   S-adenosyl-L-methionine + an N6-L-threonylcarbamoyladenine37 in tRNA -> an N6-methyl-threonylcarbamoyladenosine 37 in tRNA + S-adenosyl-L-homocysteine + H+  (cytosol)
   Genes: bin_169_contig46_6776_7480_+

486. alpha-D-Glucose 6-phosphate ketol-isomerase (GLUCOSE-6-PHOSPHATE-1-EPIMERASE-RXN)
   α-D-glucose 6-phosphate <-> β-D-glucose 6-phosphate  (cytosol)
   Genes: bin_169_contig70_7539_8414_-

487. beta-phosphoglucomutase (BETA-PHOSPHOGLUCOMUTASE-RXN)
   β-D-glucopyranose 1-phosphate <-> β-D-glucose 6-phosphate  (cytosol)
   Genes: (bin_169_contig73_8589_9086_-) or (bin_169_contig17_31846_32010_+) or (bin_169_contig73_8419_8601_-) or (bin_169_contig17_32004_32444_+)

488. RXN-16996
   glucose-1,6-bisphosphate + a β-phosphoglucomutase + H+ <-> β-D-glucose 6-phosphate + a phosphorylated β-phosphoglucomutase  (cytosol)

489. RXN-16995
   a phosphorylated β-phosphoglucomutase + β-D-glucopyranose 1-phosphate <-> glucose-1,6-bisphosphate + a β-phosphoglucomutase + H+  (cytosol)

490. RXN-20673
   3-deoxy-D-arabino-heptulosonate 7-phosphate -> 3-deoxy-D-arabino-heptulopyranuronate 7-phosphate  (cytosol)

491. RXN-20674
   3-deoxy-D-arabino-heptulopyranuronate 7-phosphate -> 3-dehydroquinate + phosphate  (cytosol)

492. RXN1ZN3-9
   (7R,8S)-diaminononanoate + CO2 -> (7R,8S)-8-amino-7-(carboxyamino)nonanoate + 2 H+  (cytosol)

493. RXN1ZN3-10
   (7R,8S)-8-amino-7-(carboxyamino)nonanoate + ATP -> dethiobiotin + phosphate + ADP + H+  (cytosol)

494. dTDP-6-deoxy-beta-L-talose 4-epimerase (RXN-13776)
   dTDP-β-L-pneumose <-> dTDP-β-L-rhamnose  (cytosol)
   Genes: (bin_169_contig70_25737_26567_+) or (bin_169_contig70_25561_25734_+)

495. 2-Phosphoglycolate phosphohydrolase (GPH-RXN)
   H2O + 2-phosphoglycolate -> glycolate + phosphate  (cytosol)
   Genes: bin_169_contig48_65012_65689_-

496. S-Adenosyl-L-methionine:uroporphyrin-III C-methyltransferase (RXN-13403)
   2 S-adenosyl-L-methionine + uroporphyrinogen-III -> 2 S-adenosyl-L-homocysteine + precorrin-2 + H+  (cytosol)
   Genes: (bin_169_contig48_62569_63933_+) or (bin_169_contig69_28705_28953_-) or (bin_169_contig47_52552_53562_+) or (bin_169_contig17_7889_8734_+) or (bin_169_contig17_7318_7869_+)

497. ATP-dependent HslV-HslU proteinase (RXN-11136)
   a protein + ATP + H2O -> 2 a peptide + ADP + phosphate  (cytosol)
   Genes: bin_169_contig6_90789_91325_-

498. RXN-14129
   H+ + 5-fluorocytosine + H2O <-> 5-fluorouracil + ammonium  (cytosol)
   Genes: (bin_169_contig22_56505_57674_-) or (bin_169_contig48_57259_58542_-) or (bin_169_contig22_56305_56565_-) or (bin_169_contig27_46924_48039_-)

499. 5-Methylcytosine aminohydrolase (RXN-14197)
   5-methylcytosine + H2O + H+ <-> thymine + ammonium  (cytosol)
   Genes: (bin_169_contig22_56505_57674_-) or (bin_169_contig48_57259_58542_-) or (bin_169_contig22_56305_56565_-) or (bin_169_contig27_46924_48039_-)

500. RXN-15907
   D-glucaro-1,4-lactone <-> 5-dehydro-4-deoxy-D-glucarate + H+  (cytosol)
   Genes: bin_169_contig53_181466_182596_-

501. galactarolactone cycloisomerase (RXN-15902)
   D-galactaro-1,4-lactone <-> 5-dehydro-4-deoxy-D-glucarate + H+  (cytosol)
   Genes: bin_169_contig53_181466_182596_-

502. RXN-16224
   L-talarate <-> 5-dehydro-4-deoxy-D-glucarate + H2O  (cytosol)
   Genes: bin_169_contig53_181466_182596_-

503. dihydropterin deaminase (RXN-15261)
   7,8-dihydropterin + H2O + H+ <-> 7,8-dihydrolumazine + ammonium  (cytosol)
   Genes: bin_169_contig22_18237_19457_+

504. 16S rRNA (uracil1498-N3)-methyltransferase (RXN-11598)
   S-adenosyl-L-methionine + a uracil1498 in 16S rRNA -> S-adenosyl-L-homocysteine + an N3-methyluracil1498 in 16S rRNA + H+  (cytosol)
   Genes: bin_169_contig53_149834_150175_+

505. DNA depolymerase (3.1.21.1-RXN)
   a double stranded DNA + H2O -> a 5'-phosphooligonucleotide  (cytosol)
   Genes: bin_169_contig53_148664_149371_+

506. RXN-20502
   an N-arachidonoyl-phosphatidylethanolamine + H2O -> anandamide + a phosphatidate + H+  (cytosol)
   Genes: bin_169_contig11_34131_34265_+

507. RXN2DNV-6
   a stearoyl-[acp] + α-Kdo-(2->4)-α-Kdo-(2->6)-lipid IVA (H. pylori) -> α-Kdo-(2->4)-α-Kdo-(2->6)-(octadecanoyl)-lipid IVA (H. pylori) + a soluble [acyl-carrier protein]  (cytosol)
   Genes: (bin_169_contig72_149455_150378_-) or (bin_169_contig6_40139_41062_-)

508. ATP phosphohydrolase (capsular-polysaccharide-exporting) (3.6.3.38-RXN)
   a capsular polysaccharide [cytosol] + H2O [cytosol] + ATP [cytosol] -> a capsular polysaccharide [extracellular] + phosphate [cytosol] + ADP [cytosol]
   Genes: (bin_169_contig53_111977_112384_-) or (bin_169_contig53_112381_112626_-)

509. lipoate--GcvH protein ligase (RXN0-1141)
   [glycine cleavage system lipoyl-carrier protein]-L-lysine + ATP + (R)-lipoate -> AMP + diphosphate + a [glycine-cleavage complex H protein] N6-[(R)-lipoyl]-L-lysine + H+  (cytosol)
   Genes: (bin_169_contig22_111663_112679_+) or (bin_169_contig33_36656_37306_-)

510. RXN-20515
   an N-stearoyl-phosphatidylethanolamine + H2O -> stearoyl ethanolamide + a phosphatidate + H+  (cytosol)
   Genes: bin_169_contig11_34131_34265_+

511. lipoate-protein ligase (RXN-17127)
   a [lipoyl-carrier protein]-L-lysine + (R)-lipoate + ATP -> a [lipoyl-carrier protein]-N6-[(R)-lipoyl]-L-lysine + AMP + diphosphate + H+  (cytosol)
   Genes: (bin_169_contig22_111663_112679_+) or (bin_169_contig33_36656_37306_-)

512. RXN-20550
   an N-(acyl)ethanolamine plasmalogen + H2O -> a 2-acyl-1-Z-alk-1-enyl-sn-glycerol 3-phosphoate + an N-acylethanolamine + H+  (cytosol)
   Genes: bin_169_contig11_34131_34265_+

513. L-threonine ammonia-lyase (THREDEHYD-RXN)
   L-threonine -> 2-oxobutanoate + ammonium  (cytosol)
   Genes: bin_169_contig48_223710_225257_-

514. RXN-20518
   an N-linoleoyl-phosphatidylethanolamine + H2O -> linoleoyl ethanolamide + a phosphatidate + H+  (cytosol)
   Genes: bin_169_contig11_34131_34265_+

515. RXN-20553
   an N-(arachidonoyl)ethanolamine plasmalogen + H2O -> a 2-acyl-1-Z-alk-1-enyl-sn-glycerol 3-phosphoate + anandamide + H+  (cytosol)
   Genes: bin_169_contig11_34131_34265_+

516. RXN-20517
   an N-oleoyl-phosphatidylethanolamine + H2O -> oleoyl ethanolamide + a phosphatidate + H+  (cytosol)
   Genes: bin_169_contig11_34131_34265_+

517. N-acetylphosphatidylethanolamine phosphatidohydrolase (RXN-12116)
   an N-acylphosphatidylethanolamine + H2O -> an N-acylethanolamine + a phosphatidate + H+  (cytosol)
   Genes: bin_169_contig11_34131_34265_+

518. RXN0-7022
   UDP-N-acetyl-α-D-muramate + L-alanyl-γ-D-glutamyl-meso-2,6-diaminopimeloyl-D-alanine + ATP -> UDP-N-acetylmuramoyl-L-alanyl-γ-D-glutamyl-meso-2,6-diaminopimeloyl-D-alanine + ADP + phosphate + H+  (cytosol)
   Genes: (bin_169_contig30_3720_4487_+) or (bin_169_contig30_4541_5086_+)

519. RXN-20718
   β-citryl-L-glutamine + H2O -> L-glutamine + citrate  (cytosol)
   Genes: bin_169_contig2_8155_10158_+

520. 6.3.5.7-RXN
   L-glutamine + an L-glutamyl-[tRNAGln] + ATP + H2O -> L-glutamate + an L-glutaminyl-[tRNAGln] + phosphate + ADP + H+  (cytosol)
   Genes: (bin_169_contig68_13_300_-) or (bin_169_contig68_84572_86071_+) or (bin_169_contig68_300_530_-) or (bin_169_contig66_129494_130888_+) or (bin_169_contig66_6691_7368_-) or (bin_169_contig68_527_1087_-) or (bin_169_contig28_753_1739_+) or (bin_169_contig5_15836_17233_-)

521. Asn-tRNAAsn:L-glutamine amido-ligase (ADP-forming) (6.3.5.6-RXN)
   L-glutamine + an L-aspartyl-[tRNAAsn] + ATP + H2O -> L-glutamate + an L-asparaginyl-[tRNAAsn] + phosphate + ADP + H+  (cytosol)
   Genes: (bin_169_contig68_13_300_-) or (bin_169_contig68_84572_86071_+) or (bin_169_contig68_300_530_-) or (bin_169_contig66_129494_130888_+) or (bin_169_contig66_6691_7368_-) or (bin_169_contig68_527_1087_-) or (bin_169_contig28_753_1739_+) or (bin_169_contig5_15836_17233_-)

522. L-asparaginyl-tRNAasn hydrolase (RXN-12460)
   an L-asparaginyl-[tRNAAsn] + H2O -> L-asparagine + tRNAAsn + H+  (cytosol)
   Genes: (bin_169_contig69_61795_62502_+) or (bin_169_contig46_9319_9729_-)

523. amino-acid racemase (RXN-20896)
   L-asparagine <-> D-asparagine  (cytosol)
   Genes: (bin_169_contig68_50020_50451_-) or (bin_169_contig6_117937_118788_+) or (bin_169_contig47_46410_47282_-) or (bin_169_contig68_49755_50066_-)

524. amino-acid racemase (RXN1G01-46)
   L-glutamine <-> D-glutamine  (cytosol)
   Genes: (bin_169_contig68_50020_50451_-) or (bin_169_contig6_117937_118788_+) or (bin_169_contig47_46410_47282_-) or (bin_169_contig68_49755_50066_-)

525. Chorismate pyruvate-lyase (amino-accepting) (ANTHRANSYN-RXN)
   chorismate + L-glutamine -> H+ + anthranilate + L-glutamate + pyruvate  (cytosol)
   Genes: bin_169_contig48_53687_54262_-

526. RXN-22710
   2 L-glutamine + 2 H2O -> 2 L-glutamate + 2 ammonia + 2 H+  (cytosol)

527. Pus10 (RXN-11839)
   a uridine55 in tRNA -> a pseudouridine55 in tRNA  (cytosol)
   Genes: bin_169_contig52_92728_93672_+

528. 23S rRNA (uridine2552-2'-O)-methyltransferase (RXN-11845)
   S-adenosyl-L-methionine + uridine2552 in 23S rRNA -> a 2'-O-methyluridine2552 in 23S rRNA + S-adenosyl-L-homocysteine + H+  (cytosol)
   Genes: bin_169_contig52_81651_82190_+

529. 1-acyl-glycerone-3-phosphate:long-chain-alcohol O-3-phospho-2-oxopropanyltransferase (ALKYLGLYCERONE-PHOSPHATE-SYNTHASE-RXN)
   a 1-long-chain acyl-glycerone 3-phosphate + a long-chain fatty alcohol <-> a 1-alkyl-glycerone 3-phosphate + a long-chain fatty acid + H+  (cytosol)
   Genes: (bin_169_contig71_45868_47319_-) or (bin_169_contig2_49547_49672_+)

530. Potassium ABC transporter (TRANS-RXN-2)
   ATP [cytosol] + H2O [cytosol] + K+ [extracellular] -> ADP [cytosol] + phosphate [cytosol] + H+ [cytosol] + K+ [cytosol]
   Genes: (bin_169_contig48_169489_169773_-) or (bin_169_contig48_165455_166027_-) or (bin_169_contig48_166039_168087_-) or (bin_169_contig48_168095_169411_-)

531. UDP-N-acetyl-D-glucosamine:N-acetylmuramoyl-pentapeptide-diphosphoundecaprenol 4-beta-N-acetylglucosaminlytransferase (RXN-22615)
   UDP-N-acetyl-α-D-glucosamine + a lipid I -> a lipid II + UDP + H+  (cytosol)
   Genes: bin_169_contig20_8014_9072_-

532. N-acetylmuramic acid L-alanine amidase (3.4.24.32-RXN)
   a lipid II + H2O -> ditrans,octacis-undecaprenyldiphospho-N-acetyl-(N-acetylglucosaminyl)muramate + a peptidoglycan pentapeptide  (cytosol)
   Genes: (bin_169_contig34_41039_41896_-) or (bin_169_contig64_24981_26630_-) or (bin_169_contig26_10383_10934_+) or (bin_169_contig71_9436_9873_-) or (bin_169_contig77_436_1620_-) or (bin_169_contig71_9050_9439_-)

533. N-Benzoylglycine amidohydrolase (HIPPURATE-HYDROLASE-RXN)
   H2O + hippurate -> glycine + benzoate  (cytosol)
   Genes: (bin_169_contig2_491_859_-) or (bin_169_contig2_873_1649_-)

534. RXN-19448
   2,3-dihydroxybenzoate + a holo-[VibB aryl-carrier protein] + ATP -> a 2,3-dihydroxybenzoyl-[VibB] + AMP + diphosphate  (cytosol)
   Genes: (bin_169_contig52_61299_61565_-) or (bin_169_contig52_62073_62672_-)

535. RXN-10991
   (2,3-dihydroxybenzoyl)adenylate + a holo-[VibB aryl-carrier protein] <-> a 2,3-dihydroxybenzoyl-[VibB] + AMP + H+  (cytosol)

536. RXN-19447
   2,3-dihydroxybenzoate + an aryl-carrier protein + ATP -> a 2,3-dihydroxybenzoyl-[aryl-carrier protein] + AMP + diphosphate  (cytosol)
   Genes: (bin_169_contig52_61299_61565_-) or (bin_169_contig52_62073_62672_-)

537. RXN-19446
   (2,3-dihydroxybenzoyl)adenylate + an aryl-carrier protein -> a 2,3-dihydroxybenzoyl-[aryl-carrier protein] + AMP + H+  (cytosol)

538. RXN-19450
   2,3-dihydroxybenzoate + a holo-[DhbB aryl-carrier protein] + ATP -> a 2,3-dihydroxybenzoyl-[DhbB aryl-carrier protein] + AMP + diphosphate  (cytosol)
   Genes: (bin_169_contig52_61299_61565_-) or (bin_169_contig52_62073_62672_-)

539. RXN-19449
   (2,3-dihydroxybenzoyl)adenylate + a holo-[DhbB aryl-carrier protein] -> a 2,3-dihydroxybenzoyl-[DhbB aryl-carrier protein] + AMP + H+  (cytosol)

540. glycerol-3-phosphatase (GLYCEROL-1-PHOSPHATASE-RXN)
   glycerol 1-phosphate + H2O -> glycerol + phosphate  (cytosol)
   Genes: bin_169_contig67_6825_7484_-

541. Protein disulfide isomerase (5.3.4.1-RXN)
   a protein with incorrect disulfide bonds -> a protein with correct disulfide bonds  (cytosol)
   Genes: (bin_169_contig57_167793_168086_-) or (bin_169_contig57_167041_167796_-) or (bin_169_contig52_9941_11701_-) or (bin_169_contig20_66068_67213_-) or (bin_169_contig67_62513_63070_-) or (bin_169_contig6_4689_5318_+) or (bin_169_contig53_55253_55639_-) or (bin_169_contig53_55669_55965_-) or (bin_169_contig57_166625_167044_-)

542. rxn05023 (RXN-9311)
   1,4-dihydroxy-2-naphthoyl-CoA + H2O -> H+ + 1,4-dihydroxy-2-naphthoate + CoA  (cytosol)
   Genes: bin_169_contig52_59035_59430_-

543. 3.4.21.92-RXN (3.4.21.102-RXN)
   a protein + H2O -> 2 a peptide + 2 H+  (cytosol)
   Genes: (bin_169_contig11_27584_28747_+) or (bin_169_contig11_28744_29622_+)

544. RXN-18510
   roseoflavin + ATP -> roseoflavin 5'-phosphate + ADP + H+  (cytosol)
   Genes: bin_169_contig20_63592_63957_-

545. RXN-18511
   roseoflavin 5'-phosphate + ATP + H+ -> roseoflavin adenine dinucleotide + diphosphate  (cytosol)
   Genes: bin_169_contig20_63592_63957_-

546. RXN0-7005
   (S)-1-pyrroline-5-carboxylate + 2 e- + 3 H+ -> L-proline  (cytosol)

547. oligonucleotidase (3.1.13.3-RXN)
   a double-stranded oligonucleotide + H2O -> a nucleoside 5'-monophosphate  (cytosol)
   Genes: bin_169_contig64_30611_31225_-

548. nucleoside monophosphate kinase (NUCLEOSIDE-PHOSPHATE-KINASE-RXN)
   a nucleoside 5'-monophosphate + ATP -> a nucleoside diphosphate + ADP  (cytosol)
   Genes: (bin_169_contig72_25426_26106_+) or (bin_169_contig59_18499_18969_+) or (bin_169_contig45_22480_23124_-) or (bin_169_contig46_33390_34115_-) or (bin_169_contig6_31813_32436_-)

549. nucleoside-diphosphatase (NUCLEOSIDE-DIPHOSPHATASE-RXN)
   a nucleoside diphosphate + H2O -> a nucleoside 5'-monophosphate + phosphate + H+  (cytosol)
   Genes: (bin_169_contig45_52359_52691_-) or (bin_169_contig59_48991_49464_-) or (bin_169_contig39_16404_16607_+) or (bin_169_contig26_2765_3160_+)

550. 2.7.7.8-RXN
   a single-stranded RNA + phosphate <-> a single-stranded RNA + a nucleoside diphosphate  (cytosol)
   Genes: (bin_169_contig52_94680_96521_+) or (bin_169_contig52_94387_94563_+)

551. TRNA-NUCLEOTIDYLTRANSFERASE-RXN
   a ribonucleic acid + phosphate <-> a ribonucleic acid + a nucleoside diphosphate  (cytosol)
   Genes: (bin_169_contig6_44365_45081_+) or (bin_169_contig6_41485_42474_-)

552. DNA-directed 5'-3' RNA polymerase (DNA-DIRECTED-RNA-POLYMERASE-RXN)
   a nucleoside triphosphate + a ribonucleic acid -> diphosphate + a ribonucleic acid  (cytosol)
   Genes: (bin_169_contig6_31480_31755_-) or (bin_169_contig48_13475_14464_-) or (bin_169_contig14_4844_6391_-)

553. polynucleotide adenylyltransferase (POLYNUCLEOTIDE-ADENYLYLTRANSFERASE-RXN)
   ATP + a ribonucleic acid -> diphosphate + a ribonucleic acid  (cytosol)
   Genes: (bin_169_contig14_10362_11594_-) or (bin_169_contig46_66507_67754_+)

554. Hje endonuclease (3.1.22.4-RXN)
   DNA combined with exogenous DNA to form a recombinational junction + H2O -> resolution of recombinational junction formation of two intact strands  (cytosol)
   Genes: bin_169_contig69_7661_8050_-

555. 3.4.11.1-RXN
   a peptide with an N-terminal Xaa-L-proline + H2O -> a proteinogenic amino acid + a peptide with an N-terminal L-proline + H+  (cytosol)
   Genes: (bin_169_contig53_68567_69142_-) or (bin_169_contig52_121829_123340_-) or (bin_169_contig53_69118_69888_-)

556. IPP transferase (RXN0-6274)
   prenyl diphosphate + an adenosine37 in tRNA -> N6-(3-methylbut-2-en-1-yl)-adenosine37 in tRNA + diphosphate  (cytosol)
   Genes: bin_169_contig64_22136_22489_-

557. Dihydrofolate:NADP+ oxidoreductase (RXN-22709)
   folate + NADPH + H+ -> 7,8-dihydrofolate monoglutamate + NADP+  (cytosol)
   Genes: bin_169_contig20_50230_50709_-

558. 5,6,7,8-Tetrahydrofolate:NADP+ oxidoreductase (RXN-19329)
   7,8-dihydrofolate monoglutamate + NADPH + H+ -> 5,6,7,8-tetrahydrofolate + NADP+  (cytosol)
   Genes: bin_169_contig20_50230_50709_-

559. RXN-22739
   L-Arabinofuranose <-> L-ribulofuranose  (cytosol)
   Genes: (bin_169_contig10_9260_10252_+) or (bin_169_contig66_176201_176647_-) or (bin_169_contig66_175666_176199_-)

560. RXN-22740
   L-ribulofuranose <-> β-L-ribofuranse  (cytosol)
   Genes: (bin_169_contig10_9260_10252_+) or (bin_169_contig66_176201_176647_-) or (bin_169_contig66_175666_176199_-)

561. D-Glutamate hydro-lyase (cyclizing) (D-GLUTAMATE-CYCLASE-RXN)
   D-glutamate -> H2O + 5-oxo-D-proline  (cytosol)
   Genes: bin_169_contig28_6242_7249_-

562. RXN-18357
   a folate + NADPH + H+ -> a 7,8-dihydrofolate + NADP+  (cytosol)
   Genes: bin_169_contig20_50230_50709_-

563. N-pteroyl-L-glutamate hydrolase (3.4.17.11-RXN)
   folate + H2O -> pteroate + D-or-L-glutamate  (cytosol)
   Genes: (bin_169_contig28_26028_26357_+) or (bin_169_contig28_26430_26627_+) or (bin_169_contig28_26653_26871_+)

564. 68000-M signalpeptide hydrolase (3.4.21.83-RXN)
   an oligopeptide + H2O -> 2 a peptide  (cytosol)
   Genes: bin_169_contig11_12405_14432_+

565. P1,P4-Bis(5'-nucleosyl)-tetraphosphate nucleotidebisphosphohydrolase (3.6.1.41-RXN)
   H2O + P1,P4-bis(5'-adenosyl) tetraphosphate <-> 2 H+ + 2 ADP  (cytosol)
   Genes: (bin_169_contig20_49526_50044_+) or (bin_169_contig20_49176_49526_+)

566. RXN0-1241 (RXN-14992)
   S-adenosyl-L-methionine + a [release factor]-L-glutamine -> a [release factor]-N5-methyl-L-glutamine + S-adenosyl-L-homocysteine + H+  (cytosol)
   Genes: bin_169_contig69_53993_54823_-

567. Peptidylproline cis-trans-isomerase (PEPTIDYLPROLYL-ISOMERASE-RXN)
   a [protein]-L-proline (ω = 180) <-> a [protein]-L-proline (ω = 0)  (cytosol)
   Genes: (bin_169_contig20_59206_59352_-) or (bin_169_contig39_4493_5233_+) or (bin_169_contig48_35821_36375_-) or (bin_169_contig48_55149_55721_-) or (bin_169_contig39_10733_12718_+) or (bin_169_contig20_59357_59674_-) or (bin_169_contig64_3625_4245_-) or (bin_169_contig39_3930_4445_+) or (bin_169_contig48_34441_35277_-) or (bin_169_contig47_74499_74732_+) or (bin_169_contig20_45649_46722_+) or (bin_169_contig20_46776_46943_+)

568. RXN-19369
   2 ATP + 2 cob(II)alamin-[CblC-CblD complex] + a [reduced flavoprotein] + 2 an apo-methylmalonyl-CoA mutase -> 2 adenosylcobalamin-[methylmalonyl-CoA mutase] + 2 triphosphate + an [oxidized flavoprotein] + 2 a [cyanocobalamin reductase CblC] + 2 a [cobalamin trafficking protein CblD]  (cytosol)
   Genes: bin_169_contig62_73631_74107_+

569. RXN-19339
   2 ATP + 2 cob(II)yrinate a,c-diamide + a [reduced flavoprotein] -> 2 adenosyl-cob(III)yrinate a,c-diamide + 2 triphosphate + an [oxidized flavoprotein] + 2 H+  (cytosol)
   Genes: bin_169_contig62_73631_74107_+

570. ABC-type peptide transporter (RXN-20761)
   a protein [cytosol] + H2O [cytosol] + ATP [cytosol] -> a protein [extracellular] + phosphate [cytosol] + ADP [cytosol] + H+ [cytosol]
   Genes: (bin_169_contig20_41_370_-) or (bin_169_contig26_3_2654_+)

571. ATP:sedoheptulose 7-phosphate (RXN-19915)
   ATP + D-sedoheptulose -> ADP + D-sedoheptulose 1-phosphate + H+  (cytosol)
   Genes: (bin_169_contig45_19968_21269_-) or (bin_169_contig27_81724_82635_+)

572. RXN-19335
   2 ATP + 2 cob(II)alamin + a [reduced flavoprotein] -> 2 adenosylcobalamin + 2 triphosphate + an [oxidized flavoprotein] + 2 H+  (cytosol)
   Genes: bin_169_contig62_73631_74107_+

573. RXN-19368
   2 ATP + 2 cob(II)alamin-[CblC-CblD complex] + a [reduced flavoprotein] + 2 an apo-["base-off/His-on" B12-enzyme] -> 2 a holo-["base-off/His-on" B12-enzyme] + 2 triphosphate + an [oxidized flavoprotein] + 2 a [cyanocobalamin reductase CblC] + 2 a [cobalamin trafficking protein CblD]  (cytosol)
   Genes: bin_169_contig62_73631_74107_+

574. RXN-19365
   adenosylcob(III)alamin-[corrinoid adenosyltranferase] + an apo-["base-off/His-on" B12-enzyme] + H+ -> a holo-["base-off/His-on" B12-enzyme] + a  (cytosol)

575. RXN-19349
   cob(II)alamin-[CblC-CblD complex] + a -> cob(II)alamin-[corrinoid adenosyltranferase] + a [cyanocobalamin reductase CblC] + a [cobalamin trafficking protein CblD]  (cytosol)

576. RXN-19344
   cob(II)yrinate a,c-diamide + a -> cob(II)yrinate a,c-diamide-[corrinoid adenosyltranferase]  (cytosol)

577. cob(II)yrinic acid-a,c-diamide:FMN oxidoreductase (R343-RXN)
   a [reduced flavoprotein] + 2 cob(II)yrinate a,c-diamide-[corrinoid adenosyltranferase] -> an [oxidized flavoprotein] + 2 cob(I)yrinate a,c-diamide-[corrinoid adenosyltranferase] + 2 H+  (cytosol)

578. ATP:cob(I)yrinic acid-a,c-diamide Cobeta-adenosyltransferase (R344-RXN)
   2 ATP + 2 cob(I)yrinate a,c-diamide-[corrinoid adenosyltranferase] -> 2 adenosyl-cob(III)yrinate a,c-diamide + 2 triphosphate + 2 a  (cytosol)

579. 3-isopropylmalate dehydratase (RXN-13163)
   (2R,3S)-3-isopropylmalate <-> (2S)-2-isopropylmalate  (cytosol)
   Genes: (bin_169_contig20_26507_27913_+) or (bin_169_contig20_27917_28522_+) or (bin_169_contig21_3123_3749_+) or (bin_169_contig21_1700_3121_+)

580. RXN-19364
   adenosylcob(III)alamin-[corrinoid adenosyltranferase] + an apo-methylmalonyl-CoA mutase + H+ -> adenosylcobalamin-[methylmalonyl-CoA mutase] + a  (cytosol)

581. 3-isopropylmalate dehydrogenase (RXN-14986)
   3-ethylmalate + NAD+ -> 2-oxovalerate + CO2 + NADH  (cytosol)
   Genes: (bin_169_contig20_25516_26502_+) or (bin_169_contig60_156068_157138_-)

582. 3-isopropylmalate dehydrogenase (RXN-13158)
   (2R,3S)-3-isopropylmalate + NAD+ -> 4-methyl-2-oxopentanoate + CO2 + NADH  (cytosol)
   Genes: (bin_169_contig20_25516_26502_+) or (bin_169_contig60_156068_157138_-)

583. 3-isopropylmalate dehydrogenase (RXNQT-4178)
   3-[(7'-methylsulfanyl)heptyl]malate + NAD+ -> 10-(methylsulfanyl)-2-oxodecanoate + CO2 + NADH  (cytosol)
   Genes: (bin_169_contig20_25516_26502_+) or (bin_169_contig60_156068_157138_-)

584. 3-isopropylmalate dehydrogenase (RXNQT-4174)
   3-[(6'-methylsulfanyl)hexyl]malate + NAD+ -> 9-(methylsulfanyl)-2-oxononanoate + CO2 + NADH  (cytosol)
   Genes: (bin_169_contig20_25516_26502_+) or (bin_169_contig60_156068_157138_-)

585. 3-isopropylmalate dehydrogenase (RXNQT-4171)
   3-[(5'-methylsulfanyl)pentyl]malate + NAD+ -> 8-(methylsulfanyl)-2-oxooctanoate + CO2 + NADH  (cytosol)
   Genes: (bin_169_contig20_25516_26502_+) or (bin_169_contig60_156068_157138_-)

586. 3-isopropylmalate dehydrogenase (RXNQT-4168)
   3-[(4'-methylsulfanyl)butyl]malate + NAD+ -> 7-(methylsulfanyl)-2-oxoheptanoate + CO2 + NADH  (cytosol)
   Genes: (bin_169_contig20_25516_26502_+) or (bin_169_contig60_156068_157138_-)

587. RXN-18208
   3-[(3'-methylsulfanyl)propyl]malate + NAD+ <-> 3-carboxy-6-(methylsulfanyl)-2-oxohexanoate + NADH + H+  (cytosol)

588. RXN-18209
   3-carboxy-6-(methylsulfanyl)-2-oxohexanoate + H+ -> 6-(methylsulfanyl)-2-oxohexanoate + CO2  (cytosol)

589. 3-isopropylmalate dehydrogenase (RXNQT-4165)
   3-[(3'-methylsulfanyl)propyl]malate + NAD+ -> 6-(methylsulfanyl)-2-oxohexanoate + CO2 + NADH  (cytosol)
   Genes: (bin_169_contig20_25516_26502_+) or (bin_169_contig60_156068_157138_-)

590. RXN-18206
   3-[(4'-methylsulfanyl)butyl]malate + NAD+ <-> 3-carboxy-7-(methylsulfanyl)-2-oxoheptanoate + NADH + H+  (cytosol)

591. RXN-18207
   3-carboxy-7-(methylsulfanyl)-2-oxoheptanoate + H+ -> 7-(methylsulfanyl)-2-oxoheptanoate + CO2  (cytosol)

592. ATP:(R)-glycerate 3-phosphotransferase (GLY3KIN-RXN)
   D-glycerate + ATP -> H+ + 3-phospho-D-glycerate + ADP  (cytosol)
   Genes: bin_169_contig69_144093_144890_+

593. RXN-15511
   a [protein]-L-histidine + 2,3-diphospho-D-glycerate <-> a [protein]-Nπ-phospho-L-histidine + 3-phospho-D-glycerate  (cytosol)

594. RXN-15510
   a [protein]-Nπ-phospho-L-histidine + 2-phospho-D-glycerate <-> a [protein]-L-histidine + 2,3-diphospho-D-glycerate  (cytosol)

595. RXN-15509
   a [protein]-L-histidine + 2,3-diphospho-D-glycerate <-> a [protein]-Nπ-phospho-L-histidine + 2/3-phospho-D-glycerate  (cytosol)

596. RXN-15512
   a [protein]-Nπ-phospho-L-histidine + 2/3-phospho-D-glycerate <-> a [protein]-L-histidine + 2,3-diphospho-D-glycerate  (cytosol)

597. 2.7.13.3-RXN
   a [protein]-L-histidine + ATP -> a [protein]-N-phospho-L-histidine + ADP + H+  (cytosol)
   Genes: (bin_169_contig50_22457_24763_+) or (bin_169_contig22_116850_117521_-) or (bin_169_contig59_43386_43709_-) or (bin_169_contig9_23236_23826_-) or (bin_169_contig23_44445_44720_-) or (bin_169_contig22_342653_343591_-) or (bin_169_contig78_10771_12102_+) or (bin_169_contig55_46578_49649_+) or (bin_169_contig6_73603_74979_-) or (bin_169_contig59_124517_126502_+) or (bin_169_contig50_22104_22424_+) or (bin_169_contig52_38028_40481_+) or (bin_169_contig62_2085_3395_+) or (bin_169_contig57_103143_104570_+) or (bin_169_contig48_84711_85457_-) or (bin_169_contig9_23805_24398_-) or (bin_169_contig44_1686_2504_+) or (bin_169_contig32_19712_21103_+) or (bin_169_contig67_82502_84217_+) or (bin_169_contig48_162732_163580_-) or (bin_169_contig59_43736_44845_-) or (bin_169_contig66_42233_43249_-) or (bin_169_contig33_8829_9719_-) or (bin_169_contig50_27786_28307_-) or (bin_169_contig63_506_799_-) or (bin_169_contig60_136888_138246_-) or (bin_169_contig48_164807_165409_-) or (bin_169_contig13_35716_36879_+) or (bin_169_contig52_77453_78190_-) or (bin_169_contig44_1142_1702_+) or (bin_169_contig34_14924_15643_-) or (bin_169_contig33_11083_12435_-) or (bin_169_contig66_178357_179736_+) or (bin_169_contig34_13956_15017_-) or (bin_169_contig66_50136_51173_+) or (bin_169_contig9_21671_23209_-) or (bin_169_contig50_25456_27768_-) or (bin_169_contig48_163610_164563_-) or (bin_169_contig33_9734_11086_-) or (bin_169_contig63_937_1896_-) or (bin_169_contig59_95146_96837_-) or (bin_169_contig48_84100_84714_-) or (bin_169_contig13_34313_35719_+) or (bin_169_contig23_43438_44226_-) or (bin_169_contig6_13656_14705_-)

598. RXN-18204
   3-[(5'-methylsulfanyl)pentyl]malate + NAD+ <-> 3-carboxy-8-(methylsulfanyl)-2-oxooctanoate + NADH + H+  (cytosol)

599. RXN-18205
   3-carboxy-8-(methylsulfanyl)-2-oxooctanoate + H+ -> 8-(methylsulfanyl)-2-oxooctanoate + CO2  (cytosol)

600. L-N-carbamoylase (3.5.1.87-RXN)
   an N-carbamoyl-L-amino acid + H2O + 2 H+ -> an L-amino acid + ammonium + CO2  (cytosol)
   Genes: bin_169_contig68_86970_88106_+

601. RXN-18202
   3-[(6'-methylsulfanyl)hexyl]malate + NAD+ <-> 3-carboxy-9-(methylsulfanyl)-2-oxononanoate + NADH + H+  (cytosol)

602. RXN-18203
   3-carboxy-9-(methylsulfanyl)-2-oxononanoate + H+ -> 9-(methylsulfanyl)-2-oxononanoate + CO2  (cytosol)

603. RXN-18200
   3-[(7'-methylsulfanyl)heptyl]malate + NAD+ <-> 3-carboxy-10-(methylsulfanyl)-2-oxodecanoate + NADH + H+  (cytosol)

604. RXN-18201
   3-carboxy-10-(methylsulfanyl)-2-oxodecanoate + H+ -> 10-(methylsulfanyl)-2-oxodecanoate + CO2  (cytosol)

605. RXN-18210
   3-ethylmalate + NAD+ <-> 3-ethyl-2-oxosuccinate + NADH + H+  (cytosol)

606. RXN-18211
   3-ethyl-2-oxosuccinate + H+ -> 2-oxovalerate + CO2  (cytosol)

607. RXN-10245
   (2Z,4Z)-2-chloro-5-hydroxyhexa-2,4-dienedioate <-> (3E)-2-chloro-5-oxohex-3-enedioate  (cytosol)
   Genes: bin_169_contig68_75500_75745_-

608. RXN-8753
   purine + H2O + NAD+ -> 8-hydroxypurine + NADH + H+  (cytosol)
   Genes: (bin_169_contig22_22017_23528_+) or (bin_169_contig22_20885_22009_+) or (bin_169_contig22_20440_20895_+) or (bin_169_contig22_19454_20428_+)

609. RXN0-6525
   mutated tRNA + H2O -> a nucleoside 5'-monophosphate  (cytosol)
   Genes: (bin_169_contig62_48595_48747_+) or (bin_169_contig62_48755_49678_+) or (bin_169_contig62_49710_50525_+)

610. (S)-lactate:ferricytochrome-c 2-oxidoreductase (L-LACTATE-DEHYDROGENASE-CYTOCHROME-RXN)
   (S)-lactate + 2 an oxidized c-type cytochrome -> pyruvate + 2 a reduced c-type cytochrome + 2 H+  (cytosol)
   Genes: (bin_169_contig74_55514_55837_+) or (bin_169_contig74_55834_56652_+) or (bin_169_contig68_16278_16631_-) or (bin_169_contig27_53237_54427_+) or (bin_169_contig68_15386_16273_-)

611. Exoribonuclease II (3.1.13.1-RXN)
   RNase II degradation substrate mRNA + H2O -> a nucleoside 5'-monophosphate  (cytosol)
   Genes: (bin_169_contig62_48595_48747_+) or (bin_169_contig62_48755_49678_+) or (bin_169_contig62_49710_50525_+)

612. RXN0-6524
   RNase II poly-A substrate mRNA + H2O -> RNase II substrate with no poly-A tail + AMP  (cytosol)
   Genes: (bin_169_contig62_48595_48747_+) or (bin_169_contig62_48755_49678_+) or (bin_169_contig62_49710_50525_+)

613. RXN-20153
   a 3-oxoacyl-CoA + CoA -> an acyl-CoA + acetyl-CoA  (cytosol)
   Genes: (bin_169_contig47_9449_9841_+) or (bin_169_contig47_9946_10614_+) or (bin_169_contig20_23841_25409_+) or (bin_169_contig67_53854_55101_-)

614. ATP phosphohydrolase (protein-secreting) (RXN-11109)
   wound RNA + ATP + H2O -> an unwound RNA + ADP + phosphate + H+  (cytosol)
   Genes: (bin_169_contig57_80372_81700_-) or (bin_169_contig62_6710_8782_-) or (bin_169_contig62_8728_10605_-) or (bin_169_contig52_97712_99616_+) or (bin_169_contig27_44968_45567_-) or (bin_169_contig27_45564_46346_-) or (bin_169_contig46_60936_63407_-) or (bin_169_contig47_69350_70645_+) or (bin_169_contig55_11531_12937_-)

615. RXN-21526
   a holo-[hydroxymethylbilane synthase] + porphobilinogen -> a holo [hydroxymethylbilane synthase] ES intermediate + ammonium  (cytosol)

616. RXN-21527
   a holo [hydroxymethylbilane synthase] ES intermediate + porphobilinogen -> a [hydroxymethylbilane synthase] ES2 intermediate + ammonium  (cytosol)

617. DOPA dioxygenase (RXN-8460)
   L-dopa + dioxygen -> H+ + 4,5-seco-dopa  (cytosol)
   Genes: bin_169_contig14_20169_20534_+

618. R08837 (RXN-8461)
   4,5-seco-dopa -> H+ + betalamate + H2O  (cytosol)

619. R08825 (RXN-8487)
   L-tyrosine + betalamate -> H+ + portulacaxanthin II + H2O  (cytosol)

620. ATP pyrophosphate-lyase (cyclizing) (ADENYLATECYC-RXN)
   ATP -> cyclic-AMP + diphosphate  (cytosol)
   Genes: bin_169_contig47_47857_50451_-

621. Adenosine 3',5'-phosphate 5'-nucleotidohydrolase (RXN0-5038)
   cyclic-AMP + H2O -> H+ + AMP  (cytosol)
   Genes: (bin_169_contig57_175318_175641_+) or (bin_169_contig3_25148_25975_-) or (bin_169_contig57_174813_175325_+)

622. amino-acid racemase (RXN-20895)
   L-leucine <-> D-leucine  (cytosol)
   Genes: (bin_169_contig68_50020_50451_-) or (bin_169_contig6_117937_118788_+) or (bin_169_contig47_46410_47282_-) or (bin_169_contig68_49755_50066_-)

623. azobenzene reductase (AZOBENZENE-REDUCTASE-RXN)
   4-dimethylaminophenylazobenzene + 2 NADPH + 2 H+ -> N,N-dimethyl-1,4-phenylenediamine + aniline + 2 NADP+  (cytosol)
   Genes: bin_169_contig62_10861_11460_+

624. RXN-14461
   FAD + a [protein]-L-threonine -> a [protein]-FMN-L-threonine + AMP  (cytosol)
   Genes: (bin_169_contig59_93400_93642_+) or (bin_169_contig50_17583_18050_-) or (bin_169_contig59_93632_94084_+) or (bin_169_contig50_17014_17574_-)

625. protoheme transport via ABC system (3.6.3.41-RXN)
   heme b [extracellular] + ATP [cytosol] + H2O [cytosol] <-> heme b [cytosol] + ADP [cytosol] + phosphate [cytosol] + H+ [cytosol]
   Genes: bin_169_contig67_67188_68057_-

626. Heme-ABC transport (TRANS-RXN0-162)
   protoheme [extracellular] + ATP [cytosol] + H2O [cytosol] <-> protoheme [cytosol] + phosphate [cytosol] + ADP [cytosol] + H+ [cytosol]
   Genes: bin_169_contig67_67188_68057_-

627. heme o biosynthesis (HEMEOSYN-RXN)
   protoheme + (2E,6E)-farnesyl diphosphate + H2O -> ferroheme o + diphosphate  (cytosol)
   Genes: bin_169_contig23_6316_7203_+

628. RXN-20645
   protoheme + geranylgeranyl diphosphate + H2O -> ferroheme oP2 + diphosphate  (cytosol)
   Genes: bin_169_contig23_6316_7203_+

629. RXN-19562
   S-ethyl-L-cysteine + H2O -> ethanethiol + pyruvate + ammonium  (cytosol)
   Genes: (bin_169_contig43_36491_37402_-) or (bin_169_contig4_28000_28728_+) or (bin_169_contig3_5175_6194_+) or (bin_169_contig24_1_675_+) or (bin_169_contig4_28821_29033_+) or (bin_169_contig69_20340_21479_+)

630. RXN-19545
   S-(6-hydroxy-4-methylhexan-4-yl)-L-cysteine -> 2-aminoprop-2-enoate + 3-methyl-3-sulfanylhexan-1-ol  (cytosol)

631. RXN-22608
   UDP-N-acetyl-α-D-muramoyl-L-alanyl-γ-D-glutamyl-meso-2,6-diaminopimelate + D-alanyl-D-lactate + ATP -> UDP-N-acetyl-α-D-muramoyl-L-alanyl-γ-D-glutamyl-meso-2,6-diaminopimeloyl-D-alanyl-D-lactate + ADP + phosphate + H+  (cytosol)
   Genes: bin_169_contig20_12678_14039_-

632. phospho-N-acetylmuramoyl-pentapeptide-transferase (RXN-22610)
   UDP-N-acetyl-α-D-muramoyl-L-alanyl-γ-D-glutamyl-meso-2,6-diaminopimeloyl-D-alanyl-D-lactate + di-trans,octa-cis-undecaprenyl phosphate -> Und-PP-Mur2Ac-L-Ala-γ-D-Glu-DAP-D-Ala-D-Lac + UMP  (cytosol)
   Genes: (bin_169_contig72_132229_132435_+) or (bin_169_contig20_11602_12684_-) or (bin_169_contig47_65945_66802_-) or (bin_169_contig72_132426_132803_+)